Aliivibrio_sp_A11_bc57_testmultiplegenomes (TheMEMOLab/SalmonMicrobialGenomeAtlas_SMGA): Phenylalanine, tyrosine and tryptophan biosynthesis
Organism: an organism or community that the file does not name
20 reactions and 18 genes.
The model file names no subsystems; reactions are grouped by the subsystem or pathway that their identifiers have in BiGG, VMH, KEGG or MetaCyc, so a group may be only a fragment of its pathway.

reaction | equation | compartment | EC | gene rule | PMID
R_rxn00490: L arogenate hydro lyase decarboxylating L phenylalanine forming | H+ + L-Arogenate -> H2O + CO2 + L-Phenylalanine | cytosol | 4.2.1.51, 4.2.1.91 | Aliivibrio_sp._A11_bc57__testmultiplegenomes.RAST.CDS.895 | -
R_rxn00525: L arogenate NAD plus oxidoreductase | NAD+ + L-Arogenate -> CO2 + NADH + L-Tyrosine | cytosol | 1.3.1.43, 1.3.1.79 | Aliivibrio_sp._A11_bc57__testmultiplegenomes.RAST.CDS.1695 | -
R_rxn01332: Phosphoenolpyruvate D erythrose 4 phosphate C 1 carboxyvinyltransferase phosphate hydrolysing 2 carboxy 2 oxoethyl forming | H2O + Phosphoenolpyruvate + D-Erythrose 4-phosphate -> Phosphate + 2-Dehydro-3-deoxy-D-arabino-heptonate 7-phosphate | cytosol | 2.5.1.54, 4.1.2.15 | Aliivibrio_sp._A11_bc57__testmultiplegenomes.RAST.CDS.3463 or Aliivibrio_sp._A11_bc57__testmultiplegenomes.RAST.CDS.964 or Aliivibrio_sp._A11_bc57__testmultiplegenomes.RAST.CDS.1696 | -
R_rxn02212: 2 Dehydro 3 deoxy D arabino heptonate 7 phosphate phosphate lyase cyclyzing | 2-Dehydro-3-deoxy-D-arabino-heptonate 7-phosphate -> Phosphate + 3-Dehydroquinate | cytosol | 4.2.3.4 | Aliivibrio_sp._A11_bc57__testmultiplegenomes.RAST.CDS.2526 | -
R_rxn02213: 3 Dehydroquinate hydro lyase | 3-Dehydroquinate -> H2O + 3-Dehydroshikimate | cytosol | 4.2.1.10 | Aliivibrio_sp._A11_bc57__testmultiplegenomes.RAST.CDS.2441 | -
R_rxn01740: Shikimate NADP plus 3 oxidoreductase | NADP+ + Shikimate <-> H+ + NADPH + 3-Dehydroshikimate | cytosol | 1.1.1.25, 1.1.1.282 | Aliivibrio_sp._A11_bc57__testmultiplegenomes.RAST.CDS.2301 | -
R_rxn01739: ATP shikimate 3 phosphotransferase | ATP + Shikimate -> H+ + ADP + Shikimate 5-phosphate | cytosol | 2.7.1.71 | Aliivibrio_sp._A11_bc57__testmultiplegenomes.RAST.CDS.2525 | -
R_rxn02476: Phosphoenolpyruvate 3 phosphoshikimate 5 O 1 carboxyvinyl transferase | Phosphoenolpyruvate + Shikimate 5-phosphate <-> Phosphate + 5-O-(1-Carboxyvinyl)-3-phosphoshikimate | cytosol | 2.5.1.19 | Aliivibrio_sp._A11_bc57__testmultiplegenomes.RAST.CDS.1695 or Aliivibrio_sp._A11_bc57__testmultiplegenomes.RAST.CDS.248 | -
R_rxn01255: 5 O 1 Carboxyvinyl 3 phosphoshikimate phosphate lyase chorismate forming | 5-O-(1-Carboxyvinyl)-3-phosphoshikimate -> Phosphate + Chorismate | cytosol | 4.2.3.5 | Aliivibrio_sp._A11_bc57__testmultiplegenomes.RAST.CDS.201 | -
R_rxn00726: chorismate pyruvate lyase amino accepting anthranilate forming | Ammonium + Chorismate -> H2O + H+ + Pyruvate + Anthranilate | cytosol | 4.1.3.27 | Aliivibrio_sp._A11_bc57__testmultiplegenomes.RAST.CDS.1191 and Aliivibrio_sp._A11_bc57__testmultiplegenomes.RAST.CDS.1192 | -
R_rxn00791: N 5 Phospho D ribosylanthranilate pyrophosphate phosphoribosyl transferase | 5-Phospho-alpha-D-ribose 1-diphosphate + Anthranilate -> H+ + Diphosphate + N-(5-Phospho-D-ribosyl)anthranilate | cytosol | 2.4.2.18 | Aliivibrio_sp._A11_bc57__testmultiplegenomes.RAST.CDS.1193 | -
R_rxn02508: N 5 Phospho beta D ribosylanthranilate ketol isomerase | N-(5-Phospho-D-ribosyl)anthranilate <-> 1-(2-Carboxyphenylamino)-1-deoxy-D-ribulose 5-phosphate | cytosol | 5.3.1.24 | Aliivibrio_sp._A11_bc57__testmultiplegenomes.RAST.CDS.1194 | -
R_rxn02507: 1 2 Carboxyphenylamino 1 deoxy D ribulose 5 phosphate carboxy lyasecyclizing | H+ + 1-(2-Carboxyphenylamino)-1-deoxy-D-ribulose 5-phosphate -> H2O + CO2 + C'-(3-Indolyl)-glycerol 3-phosphate | cytosol | 4.1.1.48 | Aliivibrio_sp._A11_bc57__testmultiplegenomes.RAST.CDS.1194 | -
R_rxn01682: 1S 2R 1 C indol 3 ylglycerol 3 phosphate D glyceraldehyde 3 phosphate lyase | C'-(3-Indolyl)-glycerol 3-phosphate <-> Indole + Glyceraldehyde 3-phosphate | cytosol | 4.1.2.8, 4.2.1.20 | Aliivibrio_sp._A11_bc57__testmultiplegenomes.RAST.CDS.1195 and Aliivibrio_sp._A11_bc57__testmultiplegenomes.RAST.CDS.1196 | -
R_rxn00474: L serine hydro lyase adding indole L tryptophan forming | L-Serine + Indole -> H2O + L-Tryptophan | cytosol | 4.2.1.122, 4.2.1.20 | Aliivibrio_sp._A11_bc57__testmultiplegenomes.RAST.CDS.1196 and Aliivibrio_sp._A11_bc57__testmultiplegenomes.RAST.CDS.1195 | -
R_rxn00727: Chorismate pyruvate lyase amino accepting | L-Glutamine + Chorismate -> H+ + Pyruvate + L-Glutamate + Anthranilate | cytosol | 4.1.3.27 | Aliivibrio_sp._A11_bc57__testmultiplegenomes.RAST.CDS.1192 and Aliivibrio_sp._A11_bc57__testmultiplegenomes.RAST.CDS.1191 | -
R_rxn01256: Chorismate pyruvatemutase | Chorismate -> Prephenate | cytosol | 5.4.99.5 | (Aliivibrio_sp._A11_bc57__testmultiplegenomes.RAST.CDS.1695 or Aliivibrio_sp._A11_bc57__testmultiplegenomes.RAST.CDS.1688) or (Aliivibrio_sp._A11_bc57__testmultiplegenomes.RAST.CDS.1688 or Aliivibrio_sp._A11_bc57__testmultiplegenomes.RAST.CDS.895) | -
R_rxn01000: prephenate hydro lyase decarboxylating phenylpyruvate forming | H+ + Prephenate -> H2O + CO2 + Phenylpyruvate | cytosol | 4.2.1.51, 4.2.1.91 | (Aliivibrio_sp._A11_bc57__testmultiplegenomes.RAST.CDS.1695 or Aliivibrio_sp._A11_bc57__testmultiplegenomes.RAST.CDS.1688) or (Aliivibrio_sp._A11_bc57__testmultiplegenomes.RAST.CDS.895 or Aliivibrio_sp._A11_bc57__testmultiplegenomes.RAST.CDS.1688) | -
R_rxn01268: Prephenate NAD plus oxidoreductasedecarboxylating | NAD+ + Prephenate -> CO2 + NADH + 3-(4-Hydroxyphenyl)pyruvate | cytosol | 1.3.1.12 | Aliivibrio_sp._A11_bc57__testmultiplegenomes.RAST.CDS.1695 or Aliivibrio_sp._A11_bc57__testmultiplegenomes.RAST.CDS.248 | -
R_rxn01269: Prephenate NADP plus oxidoreductasedecarboxylating | NADP+ + Prephenate -> CO2 + NADPH + 3-(4-Hydroxyphenyl)pyruvate | cytosol | 1.3.1.13 | Aliivibrio_sp._A11_bc57__testmultiplegenomes.RAST.CDS.1695 | -